Pathway: Glyoxylate and dicarboxylate metabolism - Leifsonia xyli subsp. cynodontis DSM 46306
KEGG pathway lxy00630
Organism: Leifsonia xyli subsp. cynodontis DSM 46306 (Prokaryotes > Bacteria > Actinomycetota > Leifsonia)
Derived from the reference map by orthology, which does not show that the pathway is active here.
Class: Metabolism > Carbohydrate metabolism

## Reactions
Acetyl-CoA => Acetoacetyl-CoA. 2 Acetyl-CoA <=> CoA + Acetoacetyl-CoA (R00238, EC 2.3.1.9). Catalysed by acetyl-CoA C-acetyltransferase: O159_03730.
Propanoyl-CoA => (S)-Methylmalonyl-CoA. ATP + Propanoyl-CoA + HCO3- <=> ADP + Orthophosphate + (S)-Methylmalonyl-CoA (R01859, EC 6.4.1.3). Catalysed by acetyl-CoA/propionyl-CoA/long-chain acyl-CoA carboxylase, biotin carboxylase, biotin carboxyl carrier protein: O159_04810; propionyl-CoA/long-chain acyl-CoA carboxylase carboxyl transferase subunit: O159_04920.
2-Phosphoglycolate => Glycolate. 2-Phosphoglycolate + H2O <=> Glycolate + Orthophosphate (R01334, EC 3.1.3.18). Catalysed by phosphoglycolate phosphatase: O159_00940.
Glycolate + Oxygen <=> Glyoxylate + Hydrogen peroxide (R00475, EC 1.1.3.15). Catalysed by glycolate dehydrogenase FAD-linked subunit: O159_08320.
Hydrogen peroxide => Oxygen. 2 Hydrogen peroxide <=> Oxygen + 2 H2O (R00009, EC 1.11.1.6). Catalysed by catalase: O159_02650.
Glycine => L-Serine. 5,10-Methylenetetrahydrofolate + Glycine + H2O <=> Tetrahydrofolate + L-Serine (R00945, EC 2.1.2.1). Catalysed by glycine hydroxymethyltransferase: O159_06180.
Glycine => Ammonia. Glycine + Tetrahydrofolate + NAD+ <=> 5,10-Methylenetetrahydrofolate + Ammonia + CO2 + NADH + H+ (R01221, EC 1.4.1.27). Catalysed by glycine cleavage system P protein (glycine dehydrogenase): O159_18960; dihydrolipoyl dehydrogenase: O159_15750; glycine cleavage system T protein (aminomethyltransferase): O159_18980; glycine cleavage system H protein: O159_18970.
Acetyl-CoA + Oxaloacetate <=> Citrate. Citrate + CoA <=> Acetyl-CoA + H2O + Oxaloacetate (R00351, EC 2.3.3.1). Catalysed by citrate synthase: O159_18720.
Citrate <=> cis-Aconitate. Citrate <=> cis-Aconitate + H2O (R01325, EC 4.2.1.3). Catalysed by aconitate hydratase: O159_11190.
cis-Aconitate <=> Isocitrate. Isocitrate <=> cis-Aconitate + H2O (R01900, EC 4.2.1.3). Catalysed by aconitate hydratase: O159_11190.
2-Oxoglutarate + Glyoxylate => 2-Hydroxy-3-oxoadipate. 2-Hydroxy-3-oxoadipate + CO2 <=> 2-Oxoglutarate + Glyoxylate (R00474, EC 2.2.1.5). Catalysed by multifunctional 2-oxoglutarate metabolism enzyme: O159_22170.
Glycolate => Glyoxylate. Glycolate + Acceptor <=> Glyoxylate + Reduced acceptor (R00476, EC 1.1.99.14). Catalysed by glycolate dehydrogenase FAD-linked subunit: O159_08320.
L-Glutamate => L-Glutamine. ATP + L-Glutamate + Ammonia <=> ADP + Orthophosphate + L-Glutamine (R00253, EC 6.3.1.2). Catalysed by glutamine synthetase: O159_15830, O159_15870.
Acetate => Acetyl-CoA. ATP + Acetate + CoA <=> AMP + Diphosphate + Acetyl-CoA (R00235, EC 6.2.1.1). Catalysed by acetyl-CoA synthetase: O159_23720.
4-Hydroxy-2-oxoglutarate <=> Pyruvate + Glyoxylate (R00470, EC 4.1.3.42). Catalysed by 2-dehydro-3-deoxyphosphogluconate aldolase / (4S)-4-hydroxy-2-oxoglutarate aldolase: O159_00810.
N-Formylderivatives => Formate. 10-Formyltetrahydrofolate + H2O <=> Formate + Tetrahydrofolate (R00944, EC 3.5.1.10). Catalysed by formyltetrahydrofolate deformylase: O159_05860.

## Modules complete in this genome
Glycine cleavage system (M00621)
